16bestgem Ectocarpus sp6 SP: PWY-8142
Organism: Ectocarpus
3 reactions and 8 genes.

- dioxygen + myo-inositol → aldehydo-D-glucuronate + H2O + H+ in the cytosol. myo-Inositol:oxygen oxidoreductase, encoded by Ecto_sp6_S_contig3_8910_1.
- aldehydo-D-glucuronate + NADPH + H+ → L-gulonate + NADP+ in the cytosol. L-Gulonate:NADP+ 6-oxidoreductase, encoded by Ecto_sp6_S_contig5_13235_1.
- H2O + L-gulono-1,4-lactone ⇌ H+ + L-gulonate in the cytosol. L-Gulono-1,4-lactone lactonohydrolase, encoded by (Ecto_sp6_S_contig17_4833_1) or (Ecto_sp6_S_contig63_15210_1) or (Ecto_sp6_S_contig3_8954_1) or (Ecto_sp6_S_contig37_10792_1 and Ecto_sp6_S_contig213_6692_1) or (Ecto_sp6_S_contig86_17732_1).

Genes: Ecto_sp6_S_contig5_13235_1, Ecto_sp6_S_contig3_8910_1, Ecto_sp6_S_contig17_4833_1, Ecto_sp6_S_contig63_15210_1, Ecto_sp6_S_contig3_8954_1, Ecto_sp6_S_contig37_10792_1, Ecto_sp6_S_contig213_6692_1, Ecto_sp6_S_contig86_17732_1